Pyruvate metabolism in an organism or community that the file does not name
Subsystem of Model Exported from COBRA Toolbox (emilpaulitz/PCM), a genome-scale metabolic model of an organism or community that the file does not name. It holds 18 reactions and 41 genes.

1. (S)-Malate:NADP+ oxidoreductase(oxaloacetate-decarboxylating) (R00216), EC 1.1.1.40
   NADP+ + Malate → NADPH + CO2, carbon dioxide + Pyruvate  (chloroplast)
   Genes: LOC120087255 or lcl_NC_052352.1_prot_XP_038884200.1_869 or lcl_NC_052357.1_prot_XP_038900186.1_458 or lcl_NC_052357.1_prot_XP_038900188.1_459

2. pyruvate:pyruvate acetaldehydetransferase (decarboxylating); (R00006), EC 2.2.1.6
   2 Pyruvate + H+, proton → CO2, carbon dioxide + 2-Acetolactate  (chloroplast)
   Genes: LOC120071016 or lcl_NC_052350.1_prot_XP_038878927.1_519

3. ATP:pyruvate,phosphate phosphotransferase (R00206), EC 2.7.9.1
   Adenosine 5-triphosphate + Orthophosphate + Pyruvate → Diphosphate, Pyrophosphate + Adenosine 5-monophosphate + Phosphoenolpyruvate + H+, proton  (chloroplast)
   Genes: lcl_NC_052349.1_prot_XP_038898878.1_890 or lcl_NC_052349.1_prot_XP_038898885.1_891

4. acetyl adenylate:CoA acetyltransferase (R00236), EC 6.2.1.1
   CoA + Acetyl adenylate ⇌ Adenosine 5-monophosphate + [FA0705] CoA 2:0 [Acetyl coenzyme A] + 2 H+, proton  (chloroplast)
   Genes: lcl_NC_052349.1_prot_XP_038899318.1_1840 or lcl_NC_052349.1_prot_XP_038899326.1_1841

5. acetyl-CoA:3-methyl-2-oxobutanoate C-acetyltransferase (thioester-hydrolysing, carboxymethyl-forming); (R01213), EC 2.3.3.13
   H2O, water + [FA0705] CoA 2:0 [Acetyl coenzyme A] + 3-Methyl-2-oxobutanoate → CoA + H+, proton + alpha-Isopropylmalate  (chloroplast)
   Genes: LOC120067890 or lcl_NC_052349.1_prot_XP_038875433.1_1808

6. oxaloacetate carboxy-lyase (pyruvate-forming) (R00217), EC 1.1.1.40, 4.1.1.112
   Oxaloacetate + H+, proton → CO2, carbon dioxide + Pyruvate  (chloroplast)
   Genes: LOC120087255 or lcl_NC_052352.1_prot_XP_038884200.1_869 or lcl_NC_052357.1_prot_XP_038900186.1_458 or lcl_NC_052357.1_prot_XP_038900188.1_459

7. ATP:pyruvate,water phosphotransferase (R00199), EC 2.7.9.2
   H2O, water + Adenosine 5-triphosphate + Pyruvate → Orthophosphate + Adenosine 5-monophosphate + Phosphoenolpyruvate + 2 H+, proton  (chloroplast)
   Genes: GRMZM2G412611_T01.CDS
   Note: Evidence and GPR from Uniprot or BRENDA

8. NTP:pyruvate O2-phosphotransferase (R02320), EC 2.7.1.40
   Phosphoenolpyruvate + 2 H+, proton + NDP → Pyruvate + Nucleoside triphosphate  (chloroplast)
   Genes: (At1g32440 and At3g22960) or (At3g22960 and lcl_NC_052349.1_prot_XP_038874991.1_1431)

9. pyruvate:carbon-dioxide ligase (ADP-forming) (R00344), EC 6.4.1.1
   Adenosine 5-triphosphate + Pyruvate + Bicarbonate → Adenosine 5-diphosphate + Orthophosphate + Oxaloacetate + H+, proton  (chloroplast)
   Genes: Potri.010G183200 or Potri.008G074100
   Note: Evidence and GPR from Uniprot or BRENDA

10. (S)-malate:NADP+ oxidoreductase (R00343), EC 1.1.1.82
   NADP+ + Malate ⇌ NADPH + Oxaloacetate + H+, proton  (chloroplast)
   Genes: LOC120081316 or lcl_NC_052355.1_prot_XP_038891999.1_760

11. ATP:acetate adenylyltransferase (R00316), EC 6.2.1.1
   Adenosine 5-triphosphate + Acetate + 2 H+, proton ⇌ Diphosphate, Pyrophosphate + Acetyl adenylate  (chloroplast)
   Genes: lcl_NC_052349.1_prot_XP_038899318.1_1840 or lcl_NC_052349.1_prot_XP_038899326.1_1841

12. enzyme N6-(dihydrolipoyl)lysine:NAD+ oxidoreductase (R07618), EC 1.8.1.4
   NAD+ + Enzyme N6-(dihydrolipoyl)lysine ⇌ NADH + H+, proton + Enzyme N6-(lipoyl)lysine  (chloroplast)
   Genes: (lcl_NC_052356.1_prot_XP_038894763.1_1817 or lcl_NC_052356.1_prot_XP_038894765.1_1818) and (lcl_NC_052349.1_prot_XP_038893336.1_1108 or lcl_NC_052360.1_prot_XP_038875846.1_1970) and At2g35370 and lcl_NC_052352.1_prot_XP_038886552.1_516

13. (R)-S-Lactoylglutathione hydrolase (R01736), EC 3.1.2.6
   H2O, water + (R)-S-Lactoylglutathione ⇌ Glutathione + 2 H+, proton + (R)-Lactate  (chloroplast)
   Genes: LOC120092467

14. (R)-S-Lactoylglutathione methylglyoxal-lyase (isomerizing) (R02530), EC 4.4.1.5
   (R)-S-Lactoylglutathione ⇌ Glutathione + H+, proton + Methylglyoxal  (chloroplast)
   Genes: LOC120070678 or LOC120080537 or LOC120082442 or lcl_NC_052350.1_prot_XP_038878446.1_1152

15. acetyl-CoA:acetyl-CoA C-acetyltransferase (R00238), EC 2.3.1.16, 2.3.1.9
   2 [FA0705] CoA 2:0 [Acetyl coenzyme A] + 4 H+, proton ⇌ CoA + Acetoacetyl-CoA  (chloroplast)
   Genes: LOC120069354 or lcl_NC_052353.1_prot_XP_038887269.1_1486
   Note: Evidence and GPR from Uniprot or BRENDA

16. (S)-lactate:NAD+ oxidoreductase (R00703), EC 1.1.1.27
   NAD+ + (S)-Lactate ⇌ NADH + Pyruvate + 2 H+, proton  (chloroplast)
   Genes: Potri.003G111200 or Potri.001G122400
   Note: Evidence and GPR from Uniprot or BRENDA

17. 2-(alpha-Hydroxyethyl)thiamine diphosphate:lipoamide (R03270), EC 1.2.4.1
   2-(alpha-Hydroxyethyl)thiamine diphosphate + Enzyme N6-(lipoyl)lysine ⇌ ThPP, Thiamine pyrophosphate + (R)-N6-(S8-acetyldihydrolipoyl)-L-lysine residue  (chloroplast)
   Genes: LOC120067765 or LOC120083247 or lcl_NC_052356.1_prot_XP_038894848.1_2059 or lcl_NC_052356.1_prot_XP_038894849.1_2060

18. (R)-lactaldehyde:NAD+ oxidoreductase (R02527), EC 1.1.1.78, 1.1.1.79
   NAD+ + (R)-Lactaldehyde → NADH + H+, proton + Methylglyoxal  (chloroplast)
   Genes: lcl_NC_052349.1_prot_XP_038895662.1_2718 or lcl_NC_052349.1_prot_XP_038895733.1_2719
   Note: Imported from aragem model, gpr from Uniprot

Genes: LOC120071016, lcl_NC_052350.1_prot_XP_038878927.1_519, lcl_NC_052349.1_prot_XP_038898878.1_890, lcl_NC_052349.1_prot_XP_038898885.1_891, LOC120087255, lcl_NC_052352.1_prot_XP_038884200.1_869, lcl_NC_052357.1_prot_XP_038900186.1_458, lcl_NC_052357.1_prot_XP_038900188.1_459, lcl_NC_052349.1_prot_XP_038899318.1_1840, lcl_NC_052349.1_prot_XP_038899326.1_1841, LOC120081316, lcl_NC_052355.1_prot_XP_038891999.1_760, LOC120067890, lcl_NC_052349.1_prot_XP_038875433.1_1808, At1g32440, At3g22960, lcl_NC_052349.1_prot_XP_038874991.1_1431, LOC120067765, LOC120083247, lcl_NC_052356.1_prot_XP_038894848.1_2059, lcl_NC_052356.1_prot_XP_038894849.1_2060, lcl_NC_052356.1_prot_XP_038894763.1_1817, lcl_NC_052356.1_prot_XP_038894765.1_1818, lcl_NC_052349.1_prot_XP_038893336.1_1108, lcl_NC_052360.1_prot_XP_038875846.1_1970, At2g35370, lcl_NC_052352.1_prot_XP_038886552.1_516, LOC120092467, LOC120070678, LOC120080537, LOC120082442, lcl_NC_052350.1_prot_XP_038878446.1_1152, lcl_NC_052349.1_prot_XP_038895662.1_2718, lcl_NC_052349.1_prot_XP_038895733.1_2719, LOC120069354, lcl_NC_052353.1_prot_XP_038887269.1_1486, GRMZM2G412611_T01.CDS, Potri.010G183200, Potri.008G074100, Potri.003G111200, Potri.001G122400